Benzoate degradation in Nostoc sp. PCC 7107
Subsystem of Nostoc_sp__PCC_7107_net_KBase_model (jackmeersman/ComputationalBiologyResearch), a genome-scale metabolic model of Nostoc sp. PCC 7107. It holds 4 reactions and 3 genes.
The model file names no subsystems; reactions are grouped by the subsystem or pathway that their identifiers have in BiGG, VMH, KEGG or MetaCyc, so a group may be only a fragment of its pathway.

1. 3-oxoadipate:NADP+ oxidoreductase, EC 1.3.1.32
   NADP + 3-Oxoadipate <-> NADPH + H+ + Maleylacetate  (cytosol_0)
   Genes: kb|g.26316.CDS.417

2. 3-oxoadipate:NAD+ oxidoreductase, EC 1.3.1.32
   NAD + 3-Oxoadipate <-> NADH + H+ + Maleylacetate  (cytosol_0)
   Genes: kb|g.26316.CDS.417

3. rxn03871, EC 3.1.2.-
   H2O + 2-Oxocyclohexane-1-carbonyl-CoA <-> 2 H+ + Pimeloyl-CoA  (cytosol_0)
   Genes: kb|g.26316.CDS.530

4. 4-Carboxymuconolactone carboxy-lyase, EC 4.1.1.44
   H+ + 4-Carboxymuconolactone -> CO2 + 3-oxoadipate-enol-lactone  (cytosol_0)
   Genes: kb|g.26316.CDS.3078